Arginine and proline metabolism in Sphingomonas sp. Leaf257
Subsystem of Sphingomonas sp. Leaf257 (dtriadis/ModelSEEDpy), a genome-scale metabolic model of Sphingomonas sp. Leaf257. It holds 27 reactions and 29 genes.
The model file names no subsystems; reactions are grouped by the subsystem or pathway that their identifiers have in BiGG, VMH, KEGG or MetaCyc, so a group may be only a fragment of its pathway.

1. 1-Pyrroline-4-hydroxy-2-carboxylate aminohydrolase (decyclizing) (rxn01635_c0), EC 3.5.4.22
   NH3 + 2,5-Dioxopentanoate → H2O + H+ + 1-Pyrroline-4-hydroxy-2-carboxylate  (cytosol)
   Genes: ASF14_RS15980

2. Proline dehydrogenase (rxn09188_c0), EC 1.5.99.8
   FAD + L-Proline ⇌ FADH2 + 1-Pyrroline-5-carboxylate  (cytosol)
   Genes: ASF14_RS09410

3. L-Proline:NADP+ 5-oxidoreductase (rxn00931_c0), EC 1.5.1.2
   NADP + L-Proline ⇌ NADPH + 2 H+ + 1-Pyrroline-5-carboxylate  (cytosol)
   Genes: ASF14_RS19990

4. L-Proline:NAD+ 5-oxidoreductase (rxn00929_c0), EC 1.5.1.2
   NAD + L-Proline ⇌ NADH + 2 H+ + 1-Pyrroline-5-carboxylate  (cytosol)
   Genes: ASF14_RS19990

5. N2-Acetyl-L-ornithine:2-oxoglutarate aminotransferase (rxn01637_c0), EC 2.6.1.11
   2-Oxoglutarate + N-Acetylornithine ⇌ L-Glutamate + 2-Acetamido-5-oxopentanoate  (cytosol)
   Genes: ASF14_RS03630

6. ATP:L-glutamate 5-phosphotransferase (rxn00179_c0), EC 2.7.2.11
   ATP + L-Glutamate → ADP + L-Glutamyl 5-phosphate  (cytosol)
   Genes: ASF14_RS00910

7. L-glutamate-5-semialdehyde:NADP+ 5-oxidoreductase (phosphorylating) (rxn02373_c0), EC 1.2.1.41
   NADPH + H+ + L-Glutamyl 5-phosphate → NADP + Phosphate + L-Glutamate5-semialdehyde  (cytosol)
   Genes: ASF14_RS15385

8. L-Glutamate 5-semialdehyde:NAD+ oxidoreductase (rxn00183_c0), EC 1.2.1.88, 1.5.1.12
   H2O + NAD + L-Glutamate5-semialdehyde → NADH + L-Glutamate + 2 H+  (cytosol)
   Genes: ASF14_RS09410

9. Acetyl-CoA:L-glutamate N-acetyltransferase (rxn00192_c0), EC 2.3.1.1
   Acetyl-CoA + L-Glutamate → CoA + H+ + N-Acetyl-L-glutamate  (cytosol)
   Genes: ASF14_RS17285 or ASF14_RS03310 or ASF14_RS07285 or ASF14_RS14220 or ASF14_RS14670 or ASF14_RS16430 or ASF14_RS20025

10. N2-Acetyl-L-ornithine:L-glutamate N-acetyltransferase (rxn01636_c0), EC 2.3.1.35
   L-Glutamate + N-Acetylornithine ⇌ Ornithine + N-Acetyl-L-glutamate  (cytosol)
   Genes: ASF14_RS17285

11. L-ornithine carboxy-lyase (putrescine-forming) (rxn00470_c0), EC 4.1.1.17
   Ornithine + H+ → CO2 + Putrescine  (cytosol)
   Genes: ASF14_RS08235

12. N2-Acetyl-L-ornithine amidohydrolase (rxn00469_c0), EC 3.5.1.14, 3.5.1.16
   H2O + N-Acetylornithine ⇌ Acetate + Ornithine  (cytosol)
   Genes: ASF14_RS16070

13. N-acetyl-L-citrulline amidohydrolase (rxn15972_c0), EC 3.5.1.16
   H2O + N-Acetyl-L-citrulline ⇌ Acetate + Citrulline  (cytosol)
   Genes: ASF14_RS16070

14. Carbamoyl-phosphate:L-ornithine carbamoyltransferase (rxn01019_c0), EC 2.1.3.3
   Ornithine + Carbamoylphosphate → Phosphate + H+ + Citrulline  (cytosol)
   Genes: ASF14_RS03625

15. ATP:N-acetyl-L-glutamate 5-phosphotransferase (rxn01917_c0), EC 2.7.2.8
   ATP + N-Acetyl-L-glutamate ⇌ ADP + n-acetylglutamyl-phosphate  (cytosol)
   Genes: ASF14_RS18365 or ASF14_RS18445

16. N-acetyl-L-glutamate-5-semialdehyde:NADP+ 5-oxidoreductase (phosphrylating) (rxn02465_c0), EC 1.2.1.38
   NADPH + H+ + n-acetylglutamyl-phosphate → NADP + Phosphate + 2-Acetamido-5-oxopentanoate  (cytosol)
   Genes: ASF14_RS16470

17. L-glutamate 5-semialdehyde dehydratase (spontaneous) (rxn02374_c0)
   L-Glutamate5-semialdehyde → H2O + H+ + 1-Pyrroline-5-carboxylate  (cytosol)

18. succinyl-CoA:L-arginine N2-succinyltransferase (rxn00601_c0), EC 2.3.1.109
   L-Arginine + Succinyl-CoA → CoA + H+ + N2-Succinyl-L-arginine  (cytosol)
   Genes: ASF14_RS16075

19. N2-succinyl-L-arginine iminohydrolase (decarboxylating) (rxn02927_c0), EC 2.6.1.69, 3.5.3.23
   2 H2O + 2 H+ + N2-Succinyl-L-arginine → CO2 + 2 NH3 + N2-Succinyl-L-ornithine  (cytosol)
   Genes: ASF14_RS16080

20. N-succinyl-L-glutamate 5-semialdehyde:NAD+ oxidoreductase (rxn03422_c0), EC 1.2.1.-, 1.2.1.71
   H2O + NAD + N-Succinyl-L-glutamate 5-semialdehyde → NADH + 2 H+ + N-Succinyl-L-glutamate  (cytosol)
   Genes: ASF14_RS01110

21. 4-Aminobutyraldehyde:NAD+ oxidoreductase (rxn01459_c0), EC 1.2.1.3
   H2O + NADP + 4-Aminobutanal → NADPH + 2 H+ + GABA  (cytosol)
   Genes: ASF14_RS05475 or ASF14_RS13965

22. L-Proline,2-oxoglutarate:oxygen oxidoreductase (4-hydroxylating) (rxn00932_c0), EC 1.14.11.2, 1.14.11.57
   O2 + 2-Oxoglutarate + L-Proline → CO2 + Succinate + trans-4-Hydroxy-L-proline  (cytosol)
   Genes: ASF14_RS00790 or ASF14_RS19560

23. trans-4-Hydroxy-L-proline 2-epimerase (rxn02360_c0), EC 5.1.1.8
   trans-4-Hydroxy-L-proline ⇌ cis-4-Hydroxy-D-proline  (cytosol)
   Genes: ASF14_RS02260

24. 4-aminobutanal:NAD+ 1-oxidoreductase (rxn01851_c0), EC 1.2.1.-, 1.2.1.19, 1.2.1.3
   H2O + NAD + 4-Aminobutanal → NADH + 2 H+ + GABA  (cytosol)
   Genes: ASF14_RS05475 or ASF14_RS13965

25. Agmatine iminohydrolase (rxn01029_c0), EC 3.5.3.12
   H2O + Agmatine → NH3 + N-Carbamoylputrescine  (cytosol)
   Genes: ASF14_RS04000

26. N-Carbamoylputrescine amidohydrolase (rxn00853_c0), EC 3.5.1.53
   H2O + 2 H+ + N-Carbamoylputrescine → CO2 + NH3 + Putrescine  (cytosol)
   Genes: ASF14_RS03985

27. rxn05129 (rxn05129_c0)
   Phosphocreatine → Phosphate + Creatinine  (cytosol)